A KEGG organism pathway
Organism: Citrobacter koseri (Prokaryotes > Bacteria > Enterobacteria > Citrobacter)
Projected from a reference pathway through KEGG orthologs, so not all of it need apply to this organism.

Reaction sequence 1:
1. Acetyl-[acyl-carrier protein] + Malonyl-[acyl-carrier protein] => Acetoacetyl-[acp]. Acetyl-[acyl-carrier protein] + Malonyl-[acyl-carrier protein] <=> Acetoacetyl-[acp] + CO2 + Acyl-carrier protein (R04355, EC 2.3.1.179, 2.3.1.41). Catalysed by 3-oxoacyl-[acyl-carrier-protein] synthase I: CKO_00462, CKO_04921; 3-oxoacyl-[acyl-carrier-protein] synthase II: CKO_01963, CKO_04924.
2. Acetoacetyl-[acp] => (3R)-3-Hydroxybutanoyl-[acyl-carrier protein]. (3R)-3-Hydroxybutanoyl-[acyl-carrier protein] + NADP+ <=> Acetoacetyl-[acp] + NADPH + H+ (R04533, EC 1.1.1.100). Catalysed by 3-oxoacyl-[acyl-carrier protein] reductase: CKO_01965, CKO_03730, CKO_04923.
3. (3R)-3-Hydroxybutanoyl-[acyl-carrier protein] => But-2-enoyl-[acyl-carrier protein]. (3R)-3-Hydroxybutanoyl-[acyl-carrier protein] <=> But-2-enoyl-[acyl-carrier protein] + H2O (R04428, EC 4.2.1.59). Catalysed by 3-hydroxyacyl-[acyl-carrier protein] dehydratase / trans-2-decenoyl-[acyl-carrier protein] isomerase: CKO_02114; 3-hydroxyacyl-[acyl-carrier-protein] dehydratase: CKO_03186.
4. But-2-enoyl-[acyl-carrier protein] => Butyryl-[acp]. Butyryl-[acp] + NAD+ <=> But-2-enoyl-[acyl-carrier protein] + NADH + H+ (R04429, EC 1.3.1.9). Catalysed by enoyl-[acyl-carrier protein] reductase I: CKO_01375. Alternatively: Butyryl-[acp] + NADP+ <=> But-2-enoyl-[acyl-carrier protein] + NADPH + H+ (R04430, EC 1.3.1.10). Catalysed by enoyl-[acyl-carrier protein] reductase I: CKO_01375.
5. Butyryl-[acp] + Malonyl-[acyl-carrier protein] => 3-Oxohexanoyl-[acp]. Butyryl-[acp] + Malonyl-[acyl-carrier protein] <=> 3-Oxohexanoyl-[acp] + CO2 + Acyl-carrier protein (R04952, EC 2.3.1.179, 2.3.1.41). Catalysed by 3-oxoacyl-[acyl-carrier-protein] synthase I: CKO_00462, CKO_04921; 3-oxoacyl-[acyl-carrier-protein] synthase II: CKO_01963, CKO_04924.
6. 3-Oxohexanoyl-[acp] => (3R)-3-Hydroxyhexanoyl-[acyl-carrier protein]. (3R)-3-Hydroxyhexanoyl-[acyl-carrier protein] + NADP+ <=> 3-Oxohexanoyl-[acp] + NADPH + H+ (R04953, EC 1.1.1.100). Catalysed by 3-oxoacyl-[acyl-carrier protein] reductase: CKO_01965, CKO_03730, CKO_04923.
7. (3R)-3-Hydroxyhexanoyl-[acyl-carrier protein] => trans-Hex-2-enoyl-[acp]. (3R)-3-Hydroxyhexanoyl-[acyl-carrier protein] <=> trans-Hex-2-enoyl-[acp] + H2O (R04954, EC 4.2.1.59). Catalysed by 3-hydroxyacyl-[acyl-carrier protein] dehydratase / trans-2-decenoyl-[acyl-carrier protein] isomerase: CKO_02114; 3-hydroxyacyl-[acyl-carrier-protein] dehydratase: CKO_03186.
8. trans-Hex-2-enoyl-[acp] => Hexanoyl-[acp]. Hexanoyl-[acp] + NAD+ <=> trans-Hex-2-enoyl-[acp] + NADH + H+ (R04955, EC 1.3.1.9). Catalysed by enoyl-[acyl-carrier protein] reductase I: CKO_01375. Alternatively: Hexanoyl-[acp] + NADP+ <=> trans-Hex-2-enoyl-[acp] + NADPH + H+ (R04956, EC 1.3.1.10). Catalysed by enoyl-[acyl-carrier protein] reductase I: CKO_01375.
9. Hexanoyl-[acp] + Malonyl-[acyl-carrier protein] => 3-Oxooctanoyl-[acp]. Hexanoyl-[acp] + Malonyl-[acyl-carrier protein] <=> 3-Oxooctanoyl-[acp] + CO2 + Acyl-carrier protein (R04957, EC 2.3.1.179, 2.3.1.41). Catalysed by 3-oxoacyl-[acyl-carrier-protein] synthase I: CKO_00462, CKO_04921; 3-oxoacyl-[acyl-carrier-protein] synthase II: CKO_01963, CKO_04924.
10. 3-Oxooctanoyl-[acp] => (3R)-3-Hydroxyoctanoyl-[acyl-carrier protein]. (3R)-3-Hydroxyoctanoyl-[acyl-carrier protein] + NADP+ <=> 3-Oxooctanoyl-[acp] + NADPH + H+ (R04536, EC 1.1.1.100). Catalysed by 3-oxoacyl-[acyl-carrier protein] reductase: CKO_01965, CKO_03730, CKO_04923.
11. (3R)-3-Hydroxyoctanoyl-[acyl-carrier protein] => trans-Oct-2-enoyl-[acp]. (3R)-3-Hydroxyoctanoyl-[acyl-carrier protein] <=> trans-Oct-2-enoyl-[acp] + H2O (R04537, EC 4.2.1.59). Catalysed by 3-hydroxyacyl-[acyl-carrier protein] dehydratase / trans-2-decenoyl-[acyl-carrier protein] isomerase: CKO_02114; 3-hydroxyacyl-[acyl-carrier-protein] dehydratase: CKO_03186.
12. trans-Oct-2-enoyl-[acp] => Octanoyl-[acp]. Octanoyl-[acp] + NAD+ <=> trans-Oct-2-enoyl-[acp] + NADH + H+ (R04958, EC 1.3.1.9). Catalysed by enoyl-[acyl-carrier protein] reductase I: CKO_01375. Alternatively: Octanoyl-[acp] + NADP+ <=> trans-Oct-2-enoyl-[acp] + NADPH + H+ (R04959, EC 1.3.1.10). Catalysed by enoyl-[acyl-carrier protein] reductase I: CKO_01375.
13. Octanoyl-[acp] + Malonyl-[acyl-carrier protein] => 3-Oxodecanoyl-[acp]. Octanoyl-[acp] + Malonyl-[acyl-carrier protein] <=> 3-Oxodecanoyl-[acp] + CO2 + Acyl-carrier protein (R04960, EC 2.3.1.179, 2.3.1.41). Catalysed by 3-oxoacyl-[acyl-carrier-protein] synthase I: CKO_00462, CKO_04921; 3-oxoacyl-[acyl-carrier-protein] synthase II: CKO_01963, CKO_04924.
14. 3-Oxodecanoyl-[acp] => (3R)-3-Hydroxydecanoyl-[acyl-carrier protein]. (3R)-3-Hydroxydecanoyl-[acyl-carrier protein] + NADP+ <=> 3-Oxodecanoyl-[acp] + NADPH (R04534, EC 1.1.1.100). Catalysed by 3-oxoacyl-[acyl-carrier protein] reductase: CKO_01965, CKO_03730, CKO_04923.
15. (3R)-3-Hydroxydecanoyl-[acyl-carrier protein] => trans-Dec-2-enoyl-[acp]. (3R)-3-Hydroxydecanoyl-[acyl-carrier protein] <=> trans-Dec-2-enoyl-[acp] + H2O (R04535, EC 4.2.1.59). Catalysed by 3-hydroxyacyl-[acyl-carrier protein] dehydratase / trans-2-decenoyl-[acyl-carrier protein] isomerase: CKO_02114; 3-hydroxyacyl-[acyl-carrier-protein] dehydratase: CKO_03186.
16. trans-Dec-2-enoyl-[acp] => Decanoyl-[acp]. Decanoyl-[acp] + NAD+ <=> trans-Dec-2-enoyl-[acp] + NADH + H+ (R04961, EC 1.3.1.9). Catalysed by enoyl-[acyl-carrier protein] reductase I: CKO_01375. Alternatively: Decanoyl-[acp] + NADP+ <=> trans-Dec-2-enoyl-[acp] + NADPH + H+ (R04962, EC 1.3.1.10). Catalysed by enoyl-[acyl-carrier protein] reductase I: CKO_01375.
17. Decanoyl-[acp] + Malonyl-[acyl-carrier protein] => 3-Oxododecanoyl-[acp]. Decanoyl-[acp] + Malonyl-[acyl-carrier protein] <=> 3-Oxododecanoyl-[acp] + CO2 + Acyl-carrier protein (R04963, EC 2.3.1.179, 2.3.1.41). Catalysed by 3-oxoacyl-[acyl-carrier-protein] synthase I: CKO_00462, CKO_04921; 3-oxoacyl-[acyl-carrier-protein] synthase II: CKO_01963, CKO_04924.
18. 3-Oxododecanoyl-[acp] => (3R)-3-Hydroxydodecanoyl-[acyl-carrier protein]. (3R)-3-Hydroxydodecanoyl-[acyl-carrier protein] + NADP+ <=> 3-Oxododecanoyl-[acp] + NADPH + H+ (R04964, EC 1.1.1.100). Catalysed by 3-oxoacyl-[acyl-carrier protein] reductase: CKO_01965, CKO_03730, CKO_04923.
19. (3R)-3-Hydroxydodecanoyl-[acyl-carrier protein] => trans-Dodec-2-enoyl-[acp]. (3R)-3-Hydroxydodecanoyl-[acyl-carrier protein] <=> trans-Dodec-2-enoyl-[acp] + H2O (R04965, EC 4.2.1.59). Catalysed by 3-hydroxyacyl-[acyl-carrier protein] dehydratase / trans-2-decenoyl-[acyl-carrier protein] isomerase: CKO_02114; 3-hydroxyacyl-[acyl-carrier-protein] dehydratase: CKO_03186.
20. trans-Dodec-2-enoyl-[acp] => Dodecanoyl-[acyl-carrier protein]. Dodecanoyl-[acyl-carrier protein] + NAD+ <=> trans-Dodec-2-enoyl-[acp] + NADH + H+ (R04724, EC 1.3.1.9). Catalysed by enoyl-[acyl-carrier protein] reductase I: CKO_01375. Alternatively: Dodecanoyl-[acyl-carrier protein] + NADP+ <=> trans-Dodec-2-enoyl-[acp] + NADPH + H+ (R04725, EC 1.3.1.10). Catalysed by enoyl-[acyl-carrier protein] reductase I: CKO_01375.
21. Dodecanoyl-[acyl-carrier protein] + Malonyl-[acyl-carrier protein] => 3-Oxotetradecanoyl-[acp]. Dodecanoyl-[acyl-carrier protein] + Malonyl-[acyl-carrier protein] <=> 3-Oxotetradecanoyl-[acp] + CO2 + Acyl-carrier protein (R04726, EC 2.3.1.179, 2.3.1.41). Catalysed by 3-oxoacyl-[acyl-carrier-protein] synthase I: CKO_00462, CKO_04921; 3-oxoacyl-[acyl-carrier-protein] synthase II: CKO_01963, CKO_04924.
22. 3-Oxotetradecanoyl-[acp] => (3R)-3-Hydroxytetradecanoyl-[acyl-carrier protein]. (3R)-3-Hydroxytetradecanoyl-[acyl-carrier protein] + NADP+ <=> 3-Oxotetradecanoyl-[acp] + NADPH + H+ (R04566, EC 1.1.1.100). Catalysed by 3-oxoacyl-[acyl-carrier protein] reductase: CKO_01965, CKO_03730, CKO_04923.
23. (3R)-3-Hydroxytetradecanoyl-[acyl-carrier protein] => trans-Tetradec-2-enoyl-[acp]. (3R)-3-Hydroxytetradecanoyl-[acyl-carrier protein] <=> trans-Tetradec-2-enoyl-[acp] + H2O (R04568, EC 4.2.1.59). Catalysed by 3-hydroxyacyl-[acyl-carrier protein] dehydratase / trans-2-decenoyl-[acyl-carrier protein] isomerase: CKO_02114; 3-hydroxyacyl-[acyl-carrier-protein] dehydratase: CKO_03186.
24. trans-Tetradec-2-enoyl-[acp] => Tetradecanoyl-[acp]. Tetradecanoyl-[acp] + NAD+ <=> trans-Tetradec-2-enoyl-[acp] + NADH + H+ (R04966, EC 1.3.1.9). Catalysed by enoyl-[acyl-carrier protein] reductase I: CKO_01375. Alternatively: Tetradecanoyl-[acp] + NADP+ <=> trans-Tetradec-2-enoyl-[acp] + NADPH + H+ (R04967, EC 1.3.1.10). Catalysed by enoyl-[acyl-carrier protein] reductase I: CKO_01375.
25. Tetradecanoyl-[acp] + Malonyl-[acyl-carrier protein] => 3-Oxohexadecanoyl-[acp]. Tetradecanoyl-[acp] + Malonyl-[acyl-carrier protein] <=> 3-Oxohexadecanoyl-[acp] + CO2 + Acyl-carrier protein (R04968, EC 2.3.1.179, 2.3.1.41). Catalysed by 3-oxoacyl-[acyl-carrier-protein] synthase I: CKO_00462, CKO_04921; 3-oxoacyl-[acyl-carrier-protein] synthase II: CKO_01963, CKO_04924.
26. 3-Oxohexadecanoyl-[acp] => (3R)-3-Hydroxypalmitoyl-[acyl-carrier protein]. (3R)-3-Hydroxypalmitoyl-[acyl-carrier protein] + NADP+ <=> 3-Oxohexadecanoyl-[acp] + NADPH + H+ (R04543, EC 1.1.1.100). Catalysed by 3-oxoacyl-[acyl-carrier protein] reductase: CKO_01965, CKO_03730, CKO_04923.
27. (3R)-3-Hydroxypalmitoyl-[acyl-carrier protein] => trans-Hexadec-2-enoyl-[acp]. (3R)-3-Hydroxypalmitoyl-[acyl-carrier protein] <=> trans-Hexadec-2-enoyl-[acp] + H2O (R04544, EC 4.2.1.59). Catalysed by 3-hydroxyacyl-[acyl-carrier protein] dehydratase / trans-2-decenoyl-[acyl-carrier protein] isomerase: CKO_02114; 3-hydroxyacyl-[acyl-carrier-protein] dehydratase: CKO_03186.
28. trans-Hexadec-2-enoyl-[acp] => Hexadecanoyl-[acp]. Hexadecanoyl-[acp] + NAD+ <=> trans-Hexadec-2-enoyl-[acp] + NADH + H+ (R04969, EC 1.3.1.9). Catalysed by enoyl-[acyl-carrier protein] reductase I: CKO_01375. Alternatively: Hexadecanoyl-[acp] + NADP+ <=> trans-Hexadec-2-enoyl-[acp] + NADPH + H+ (R04970, EC 1.3.1.10). Catalysed by enoyl-[acyl-carrier protein] reductase I: CKO_01375.

Reaction sequence 2 (genes listed for only part of it):
1. Palmitoyl-CoA => trans-Hexadec-2-enoyl-CoA. Palmitoyl-CoA + FAD <=> trans-Hexadec-2-enoyl-CoA + FADH2 (R01279, EC 1.3.99.-). Catalysed by acyl-CoA dehydrogenase: CKO_02965.
2. trans-Hexadec-2-enoyl-CoA <=> (S)-3-Hydroxyhexadecanoyl-CoA. (S)-3-Hydroxyhexadecanoyl-CoA <=> trans-Hexadec-2-enoyl-CoA + H2O (R04738, EC 4.2.1.17). Catalysed by 3-hydroxyacyl-CoA dehydrogenase / enoyl-CoA hydratase / 3-hydroxybutyryl-CoA epimerase: CKO_00449; 3-hydroxyacyl-CoA dehydrogenase / enoyl-CoA hydratase / 3-hydroxybutyryl-CoA epimerase / enoyl-CoA isomerase: CKO_00188.
3. (S)-3-Hydroxyhexadecanoyl-CoA <=> 3-Oxopalmitoyl-CoA. (S)-3-Hydroxyhexadecanoyl-CoA + NAD+ <=> 3-Oxopalmitoyl-CoA + NADH + H+ (R04737, EC 1.1.1.35). Catalysed by 3-hydroxyacyl-CoA dehydrogenase / enoyl-CoA hydratase / 3-hydroxybutyryl-CoA epimerase: CKO_00449; 3-hydroxyacyl-CoA dehydrogenase / enoyl-CoA hydratase / 3-hydroxybutyryl-CoA epimerase / enoyl-CoA isomerase: CKO_00188.
4. 3-Oxopalmitoyl-CoA <=> Tetradecanoyl-CoA + Acetyl-CoA. Tetradecanoyl-CoA + Acetyl-CoA <=> CoA + 3-Oxopalmitoyl-CoA (R03991, EC 2.3.1.16). Catalysed by acetyl-CoA acyltransferase: CKO_00187, CKO_00448.
5. Tetradecanoyl-CoA => trans-Tetradec-2-enoyl-CoA. Tetradecanoyl-CoA + FAD <=> trans-Tetradec-2-enoyl-CoA + FADH2 (R03990, EC 1.3.99.-). Catalysed by acyl-CoA dehydrogenase: CKO_02965.
6. trans-Tetradec-2-enoyl-CoA <=> (S)-3-Hydroxytetradecanoyl-CoA. (S)-3-Hydroxytetradecanoyl-CoA <=> trans-Tetradec-2-enoyl-CoA + H2O (R04740, EC 4.2.1.17). Catalysed by 3-hydroxyacyl-CoA dehydrogenase / enoyl-CoA hydratase / 3-hydroxybutyryl-CoA epimerase: CKO_00449; 3-hydroxyacyl-CoA dehydrogenase / enoyl-CoA hydratase / 3-hydroxybutyryl-CoA epimerase / enoyl-CoA isomerase: CKO_00188.
7. (S)-3-Hydroxytetradecanoyl-CoA <=> 3-Oxotetradecanoyl-CoA. (S)-3-Hydroxytetradecanoyl-CoA + NAD+ <=> 3-Oxotetradecanoyl-CoA + NADH (R04739, EC 1.1.1.35). Catalysed by 3-hydroxyacyl-CoA dehydrogenase / enoyl-CoA hydratase / 3-hydroxybutyryl-CoA epimerase: CKO_00449; 3-hydroxyacyl-CoA dehydrogenase / enoyl-CoA hydratase / 3-hydroxybutyryl-CoA epimerase / enoyl-CoA isomerase: CKO_00188.
8. 3-Oxotetradecanoyl-CoA <=> Lauroyl-CoA + Acetyl-CoA. Lauroyl-CoA + Acetyl-CoA <=> CoA + 3-Oxotetradecanoyl-CoA (R03858, EC 2.3.1.16). Catalysed by acetyl-CoA acyltransferase: CKO_00187, CKO_00448.
9. Lauroyl-CoA => 2-trans-Dodecenoyl-CoA. Lauroyl-CoA + FAD <=> 2-trans-Dodecenoyl-CoA + FADH2 (R03857, EC 1.3.99.-). Catalysed by acyl-CoA dehydrogenase: CKO_02965.
10. 2-trans-Dodecenoyl-CoA <=> (S)-3-Hydroxydodecanoyl-CoA. (S)-3-Hydroxydodecanoyl-CoA <=> 2-trans-Dodecenoyl-CoA + H2O (R04170, EC 4.2.1.17). Catalysed by 3-hydroxyacyl-CoA dehydrogenase / enoyl-CoA hydratase / 3-hydroxybutyryl-CoA epimerase: CKO_00449; 3-hydroxyacyl-CoA dehydrogenase / enoyl-CoA hydratase / 3-hydroxybutyryl-CoA epimerase / enoyl-CoA isomerase: CKO_00188.
11. (S)-3-Hydroxydodecanoyl-CoA <=> 3-Oxododecanoyl-CoA. (S)-3-Hydroxydodecanoyl-CoA + NAD+ <=> 3-Oxododecanoyl-CoA + NADH + H+ (R04741, EC 1.1.1.35). Catalysed by 3-hydroxyacyl-CoA dehydrogenase / enoyl-CoA hydratase / 3-hydroxybutyryl-CoA epimerase: CKO_00449; 3-hydroxyacyl-CoA dehydrogenase / enoyl-CoA hydratase / 3-hydroxybutyryl-CoA epimerase / enoyl-CoA isomerase: CKO_00188.
12. 3-Oxododecanoyl-CoA <=> Decanoyl-CoA + Acetyl-CoA. Decanoyl-CoA + Acetyl-CoA <=> CoA + 3-Oxododecanoyl-CoA (R04742, EC 2.3.1.16). Catalysed by acetyl-CoA acyltransferase: CKO_00187, CKO_00448.
13. Decanoyl-CoA => trans-Dec-2-enoyl-CoA. Decanoyl-CoA + FAD <=> trans-Dec-2-enoyl-CoA + FADH2 (R04754, EC 1.3.99.-). Catalysed by acyl-CoA dehydrogenase: CKO_02965.
14. trans-Dec-2-enoyl-CoA <=> (S)-Hydroxydecanoyl-CoA. (S)-Hydroxydecanoyl-CoA <=> trans-Dec-2-enoyl-CoA + H2O (R04744, EC 4.2.1.17). Catalysed by 3-hydroxyacyl-CoA dehydrogenase / enoyl-CoA hydratase / 3-hydroxybutyryl-CoA epimerase: CKO_00449; 3-hydroxyacyl-CoA dehydrogenase / enoyl-CoA hydratase / 3-hydroxybutyryl-CoA epimerase / enoyl-CoA isomerase: CKO_00188.
15. (S)-Hydroxydecanoyl-CoA <=> 3-Oxodecanoyl-CoA. Reaction R04743. No gene is listed for this step.
16. 3-Oxodecanoyl-CoA <=> Octanoyl-CoA + Acetyl-CoA. Octanoyl-CoA + Acetyl-CoA <=> CoA + 3-Oxodecanoyl-CoA (R03778, EC 2.3.1.16). Catalysed by acetyl-CoA acyltransferase: CKO_00187, CKO_00448.
17. Octanoyl-CoA => trans-Oct-2-enoyl-CoA. Octanoyl-CoA + FAD <=> trans-Oct-2-enoyl-CoA + FADH2 (R03777, EC 1.3.99.-). Catalysed by acyl-CoA dehydrogenase: CKO_02965.
18. trans-Oct-2-enoyl-CoA <=> (S)-3-Hydroxyoctanoyl-CoA. (S)-3-Hydroxyoctanoyl-CoA <=> trans-Oct-2-enoyl-CoA + H2O (R04746, EC 4.2.1.17). Catalysed by 3-hydroxyacyl-CoA dehydrogenase / enoyl-CoA hydratase / 3-hydroxybutyryl-CoA epimerase: CKO_00449; 3-hydroxyacyl-CoA dehydrogenase / enoyl-CoA hydratase / 3-hydroxybutyryl-CoA epimerase / enoyl-CoA isomerase: CKO_00188.
19. (S)-3-Hydroxyoctanoyl-CoA <=> 3-Oxooctanoyl-CoA. (S)-3-Hydroxyoctanoyl-CoA + NAD+ <=> 3-Oxooctanoyl-CoA + NADH + H+ (R04745, EC 1.1.1.35). Catalysed by 3-hydroxyacyl-CoA dehydrogenase / enoyl-CoA hydratase / 3-hydroxybutyryl-CoA epimerase: CKO_00449; 3-hydroxyacyl-CoA dehydrogenase / enoyl-CoA hydratase / 3-hydroxybutyryl-CoA epimerase / enoyl-CoA isomerase: CKO_00188.
20. 3-Oxooctanoyl-CoA <=> Hexanoyl-CoA + Acetyl-CoA. Hexanoyl-CoA + Acetyl-CoA <=> CoA + 3-Oxooctanoyl-CoA (R04747, EC 2.3.1.16). Catalysed by acetyl-CoA acyltransferase: CKO_00187, CKO_00448.
21. Hexanoyl-CoA => trans-Hex-2-enoyl-CoA. Hexanoyl-CoA + FAD <=> trans-Hex-2-enoyl-CoA + FADH2 (R04751, EC 1.3.99.-). Catalysed by acyl-CoA dehydrogenase: CKO_02965.
22. trans-Hex-2-enoyl-CoA <=> (S)-Hydroxyhexanoyl-CoA. (S)-Hydroxyhexanoyl-CoA <=> trans-Hex-2-enoyl-CoA + H2O (R04749, EC 4.2.1.17). Catalysed by 3-hydroxyacyl-CoA dehydrogenase / enoyl-CoA hydratase / 3-hydroxybutyryl-CoA epimerase: CKO_00449; 3-hydroxyacyl-CoA dehydrogenase / enoyl-CoA hydratase / 3-hydroxybutyryl-CoA epimerase / enoyl-CoA isomerase: CKO_00188.
23. (S)-Hydroxyhexanoyl-CoA <=> 3-Oxohexanoyl-CoA. (S)-Hydroxyhexanoyl-CoA + NAD+ <=> 3-Oxohexanoyl-CoA + NADH + H+ (R04748, EC 1.1.1.35). Catalysed by 3-hydroxyacyl-CoA dehydrogenase / enoyl-CoA hydratase / 3-hydroxybutyryl-CoA epimerase: CKO_00449; 3-hydroxyacyl-CoA dehydrogenase / enoyl-CoA hydratase / 3-hydroxybutyryl-CoA epimerase / enoyl-CoA isomerase: CKO_00188.
24. 3-Oxohexanoyl-CoA <=> Butanoyl-CoA + Acetyl-CoA. Acetyl-CoA + Butanoyl-CoA <=> CoA + 3-Oxohexanoyl-CoA (R01177, EC 2.3.1.16, 2.3.1.9). Catalysed by acetyl-CoA C-acetyltransferase: CKO_00545, CKO_04222; acetyl-CoA acyltransferase: CKO_00187, CKO_00448.
25. Butanoyl-CoA <=> Crotonoyl-CoA. Butanoyl-CoA + FAD <=> FADH2 + Crotonoyl-CoA (R01175, EC 1.3.99.-). Catalysed by acyl-CoA dehydrogenase: CKO_02965.
26. Crotonoyl-CoA <=> (S)-3-Hydroxybutanoyl-CoA. (S)-3-Hydroxybutanoyl-CoA <=> Crotonoyl-CoA + H2O (R03026, EC 4.2.1.17). Catalysed by 3-hydroxyacyl-CoA dehydrogenase / enoyl-CoA hydratase / 3-hydroxybutyryl-CoA epimerase: CKO_00449; 3-hydroxyacyl-CoA dehydrogenase / enoyl-CoA hydratase / 3-hydroxybutyryl-CoA epimerase / enoyl-CoA isomerase: CKO_00188.
27. (S)-3-Hydroxybutanoyl-CoA <=> Acetoacetyl-CoA. (S)-3-Hydroxybutanoyl-CoA + NAD+ <=> Acetoacetyl-CoA + NADH + H+ (R01975, EC 1.1.1.35). Catalysed by 3-hydroxyacyl-CoA dehydrogenase / enoyl-CoA hydratase / 3-hydroxybutyryl-CoA epimerase: CKO_00449; 3-hydroxyacyl-CoA dehydrogenase / enoyl-CoA hydratase / 3-hydroxybutyryl-CoA epimerase / enoyl-CoA isomerase: CKO_00188.
28. Acetoacetyl-CoA <=> Acetyl-CoA. 2 Acetyl-CoA <=> CoA + Acetoacetyl-CoA (R00238, EC 2.3.1.16, 2.3.1.9). Catalysed by acetyl-CoA C-acetyltransferase: CKO_00545, CKO_04222; acetyl-CoA acyltransferase: CKO_00187, CKO_00448.

Reaction sequence 3 (genes listed for only part of it):
1. Acetyl-CoA => Malonyl-CoA. ATP + Acetyl-CoA + HCO3- <=> ADP + Orthophosphate + Malonyl-CoA (R00742, EC 6.4.1.2). Catalysed by acetyl-CoA carboxylase, biotin carboxylase subunit: CKO_04667; acetyl-CoA carboxylase carboxyl transferase subunit alpha: CKO_03181; acetyl-CoA carboxylase carboxyl transferase subunit beta: CKO_00470; acetyl-CoA carboxylase biotin carboxyl carrier protein: CKO_04666.
2. Malonyl-CoA => Malonyl-[acyl-carrier protein]. Malonyl-CoA + Acyl-carrier protein <=> CoA + Malonyl-[acyl-carrier protein] (R01626, EC 2.3.1.39). Catalysed by [acyl-carrier-protein] S-malonyltransferase: CKO_01966.
3. From the substrate of step 1: Acetyl-CoA => Acetyl-[acyl-carrier protein]. Reaction R01624. No gene is listed for this step.
4. Acetyl-[acyl-carrier protein] + Malonyl-[acyl-carrier protein] => Acetoacetyl-[acp]. Reaction R04355 (CKO_00462, CKO_04921, CKO_01963, CKO_04924), as in step 1 of reaction sequence 1.
Alternative to steps 3-4: Acetyl-CoA + Malonyl-[acyl-carrier protein] => Acetoacetyl-[acp]. Acetyl-CoA + Malonyl-[acyl-carrier protein] <=> Acetoacetyl-[acp] + CoA + CO2 (R10707, EC 2.3.1.180). Catalysed by 3-oxoacyl-[acyl-carrier-protein] synthase III: CKO_01967.

Further reactions:
Hexadecanoyl-[acp] => 3-Oxostearoyl-[acp]. Hexadecanoyl-[acp] + Malonyl-[acyl-carrier protein] <=> 3-Oxostearoyl-[acp] + Acyl-carrier protein + CO2 (R07762, EC 2.3.1.179, 2.3.1.41). Catalysed by 3-oxoacyl-[acyl-carrier-protein] synthase I: CKO_00462, CKO_04921; 3-oxoacyl-[acyl-carrier-protein] synthase II: CKO_01963, CKO_04924.
3-Oxostearoyl-[acp] => (3R)-3-Hydroxyoctadecanoyl-[acyl-carrier protein]. 3-Oxostearoyl-[acp] + NADPH + H+ <=> (3R)-3-Hydroxyoctadecanoyl-[acyl-carrier protein] + NADP+ (R07763, EC 1.1.1.100). Catalysed by 3-oxoacyl-[acyl-carrier protein] reductase: CKO_01965, CKO_03730, CKO_04923.
(3R)-3-Hydroxyoctadecanoyl-[acyl-carrier protein] => (2E)-Octadecenoyl-[acp]. (3R)-3-Hydroxyoctadecanoyl-[acyl-carrier protein] <=> (2E)-Octadecenoyl-[acp] + H2O (R07764, EC 2.3.1.-, 4.2.1.-). Catalysed by 3-hydroxyacyl-[acyl-carrier-protein] dehydratase: CKO_03186.
(2E)-Octadecenoyl-[acp] => Octadecanoyl-[acyl-carrier protein]. (2E)-Octadecenoyl-[acp] + NADH + H+ <=> Octadecanoyl-[acyl-carrier protein] + NAD+ (R07765, EC 1.3.1.9). Catalysed by enoyl-[acyl-carrier protein] reductase I: CKO_01375.

The pathway described above: Fatty acid metabolism - Citrobacter koseri
KEGG pathway cko01212
Class: Pathway map

Modules complete in this genome:
Fatty acid biosynthesis, initiation (M00082)
Fatty acid biosynthesis, elongation (M00083)
beta-Oxidation (M00087)

Related pathways:
Citrate cycle (TCA cycle)
